Pathway: Folate biosynthesis - Paraburkholderia sp. 22B1P
KEGG pathway pazz00790
Organism: Paraburkholderia sp. 22B1P (Prokaryotes > Bacteria > Betaproteobacteria > Paraburkholderia)
Projected from a reference pathway through KEGG orthologs, so not all of it need apply to this organism.
Only part of this genome's gene assignments is listed here.
Class: Metabolism > Metabolism of cofactors and vitamins

## Tetrahydrofolate biosynthesis, GTP => THF (module M00126, complete in this genome)
(1) GTP => Formamidopyrimidine nucleoside triphosphate. GTP + H2O <=> Formamidopyrimidine nucleoside triphosphate (R00428, EC 3.5.4.16). Catalysed by GTP cyclohydrolase IA: folE (PBP221_54590); GTP cyclohydrolase IB: folE2 (PBP221_36490).
(2) Formamidopyrimidine nucleoside triphosphate => 2,5-Diaminopyrimidine nucleoside triphosphate. Formamidopyrimidine nucleoside triphosphate + H2O <=> 2,5-Diaminopyrimidine nucleoside triphosphate + Formate (R05046, EC 3.5.4.16). Catalysed by GTP cyclohydrolase IA: folE; GTP cyclohydrolase IB: folE2.
(3) 2,5-Diaminopyrimidine nucleoside triphosphate <=> 2,5-Diamino-6-(5'-triphosphoryl-3',4'-trihydroxy-2'-oxopentyl)-amino-4-oxopyrimidine (R05048, EC 3.5.4.16). Catalysed by GTP cyclohydrolase IA: folE; GTP cyclohydrolase IB: folE2.
(4) 2,5-Diamino-6-(5'-triphosphoryl-3',4'-trihydroxy-2'-oxopentyl)-amino-4-oxopyrimidine => 7,8-Dihydroneopterin 3'-triphosphate. 7,8-Dihydroneopterin 3'-triphosphate + H2O <=> 2,5-Diamino-6-(5'-triphosphoryl-3',4'-trihydroxy-2'-oxopentyl)-amino-4-oxopyrimidine (R04639, EC 3.5.4.16). Catalysed by GTP cyclohydrolase IA: folE; GTP cyclohydrolase IB: folE2.
(5) 7,8-Dihydroneopterin 3'-triphosphate => Dihydroneopterin phosphate. 7,8-Dihydroneopterin 3'-triphosphate + H2O <=> Dihydroneopterin phosphate + Diphosphate (R04638, EC 3.6.1.67). Catalysed by dihydroneopterin triphosphate diphosphatase: nudB (PBP221_03980).
(6) Dihydroneopterin phosphate => 7,8-Dihydroneopterin. Reaction R04621.
(7) 7,8-Dihydroneopterin => 6-(Hydroxymethyl)-7,8-dihydropterin. 7,8-Dihydroneopterin <=> Glycolaldehyde + 6-(Hydroxymethyl)-7,8-dihydropterin (R03504, EC 4.1.2.25). Catalysed by 7,8-dihydroneopterin aldolase/epimerase/oxygenase: PBP221_30910, PBP221_42820, PBP221_72120.
(8) 6-(Hydroxymethyl)-7,8-dihydropterin => 6-Hydroxymethyl-7,8-dihydropterin diphosphate. ATP + 6-(Hydroxymethyl)-7,8-dihydropterin <=> AMP + 6-Hydroxymethyl-7,8-dihydropterin diphosphate (R03503, EC 2.7.6.3). Catalysed by 2-amino-4-hydroxy-6-hydroxymethyldihydropteridine diphosphokinase: folK (PBP221_26690).
(9) From the product of step 7: 6-(Hydroxymethyl)-7,8-dihydropterin => Dihydropteroate. 6-(Hydroxymethyl)-7,8-dihydropterin + 4-Aminobenzoate <=> Dihydropteroate + H2O (R03066, EC 2.5.1.15). Catalysed by dihydropteroate synthase: folP (PBP221_09460).
(10) From the product of step 8: 6-Hydroxymethyl-7,8-dihydropterin diphosphate => Dihydropteroate. 6-Hydroxymethyl-7,8-dihydropterin diphosphate + 4-Aminobenzoate <=> Diphosphate + Dihydropteroate (R03067, EC 2.5.1.15). Catalysed by dihydropteroate synthase: folP.
(11) Dihydropteroate => Dihydrofolate. ATP + Dihydropteroate + L-Glutamate <=> ADP + Orthophosphate + Dihydrofolate (R02237, EC 6.3.2.12, 6.3.2.17). Catalysed by dihydrofolate synthase / folylpolyglutamate synthase: folC (PBP221_35970).
(12) Dihydrofolate <=> Tetrahydrofolate. Tetrahydrofolate + NAD+ <=> Dihydrofolate + NADH + H+ (R00936, EC 1.5.1.3). Catalysed by dihydrofolate reductase: PBP221_08420. Alternatively: Tetrahydrofolate + NADP+ <=> Dihydrofolate + NADPH + H+ (R00939, EC 1.5.1.3). Catalysed by dihydrofolate reductase: PBP221_08420.

## PreQ1 biosynthesis, GTP => 7-Aminomethyl-7-deazaguanine (module M00988, complete in this genome)
(1) GTP => Formamidopyrimidine nucleoside triphosphate. Reaction R00428 (folE, folE2), as in step 1 of module M00126.
(2) Formamidopyrimidine nucleoside triphosphate => 2,5-Diaminopyrimidine nucleoside triphosphate. Reaction R05046 (folE, folE2), as in step 2 of module M00126.
(3) 2,5-Diaminopyrimidine nucleoside triphosphate => 2,5-Diamino-6-(5'-triphosphoryl-3',4'-trihydroxy-2'-oxopentyl)-amino-4-oxopyrimidine. Reaction R05048 (folE, folE2), as in step 3 of module M00126.
(4) 2,5-Diamino-6-(5'-triphosphoryl-3',4'-trihydroxy-2'-oxopentyl)-amino-4-oxopyrimidine => 7,8-Dihydroneopterin 3'-triphosphate. Reaction R04639 (folE, folE2), as in step 4 of module M00126.
(5) 7,8-Dihydroneopterin 3'-triphosphate => 6-Carboxy-5,6,7,8-tetrahydropterin. 7,8-Dihydroneopterin 3'-triphosphate + H2O <=> 6-Carboxy-5,6,7,8-tetrahydropterin + Acetaldehyde + Triphosphate (R09959, EC 4.1.2.50). Catalysed by 6-pyruvoyltetrahydropterin/6-carboxytetrahydropterin synthase: queD (PBP221_00390).
(6) 6-Carboxy-5,6,7,8-tetrahydropterin => 7-Carboxy-7-carbaguanine. 6-Carboxy-5,6,7,8-tetrahydropterin <=> 7-Carboxy-7-carbaguanine + Ammonia (R10002, EC 4.3.99.3). Catalysed by 7-carboxy-7-deazaguanine synthase: queE (PBP221_00380).
(7) 7-Carboxy-7-carbaguanine => 7-Cyano-7-carbaguanine. 2 ATP + Ammonia + 7-Carboxy-7-carbaguanine <=> 2 AMP + 2 Diphosphate + 7-Cyano-7-carbaguanine (R09978, EC 6.3.4.20). Catalysed by 7-cyano-7-deazaguanine synthase: queC (PBP221_00370).
(8) 7-Cyano-7-carbaguanine => 7-Aminomethyl-7-carbaguanine. 7-Aminomethyl-7-carbaguanine + 2 NADP+ <=> 7-Cyano-7-carbaguanine + 2 NADPH + 2 H+ (R07605, EC 1.7.1.13). Catalysed by 7-cyano-7-deazaguanine reductase: queF (PBP221_03840).

## Molybdenum cofactor biosynthesis, GTP => molybdenum cofactor (module M00880, complete in this genome)
(1) GTP => (8S)-3',8-Cyclo-7,8-dihydroguanosine 5'-triphosphate. GTP + S-Adenosyl-L-methionine + Reduced acceptor <=> (8S)-3',8-Cyclo-7,8-dihydroguanosine 5'-triphosphate + 5'-Deoxyadenosine + L-Methionine + Acceptor (R09394, EC 4.1.99.22). Catalysed by GTP 3',8-cyclase: moaA (PBP221_08830).
(2) (8S)-3',8-Cyclo-7,8-dihydroguanosine 5'-triphosphate => Precursor Z. (8S)-3',8-Cyclo-7,8-dihydroguanosine 5'-triphosphate + H2O <=> Precursor Z + Diphosphate (R11372, EC 4.6.1.17). Catalysed by cyclic pyranopterin monophosphate synthase: moaC (PBP221_04660).
(3) Precursor Z => Molybdopterin. Precursor Z + 2 Thiocarboxy-[sulfur-carrier protein] <=> Molybdopterin + 2 Sulfur-carrier protein (R09395, EC 2.8.1.12). Catalysed by molybdopterin synthase catalytic subunit: moaE (PBP221_18290).
(4) Molybdopterin => Adenylated molybdopterin. ATP + Molybdopterin <=> Diphosphate + Adenylated molybdopterin (R09726, EC 2.7.7.75). Catalysed by molybdopterin adenylyltransferase: mog (PBP221_08390).
(5) Adenylated molybdopterin => Molybdoenzyme molybdenum cofactor. Adenylated molybdopterin + Molybdate <=> Molybdoenzyme molybdenum cofactor + AMP + H2O (R09735, EC 2.10.1.1). Catalysed by molybdopterin molybdotransferase: PBP221_08810, PBP221_18310.

## Further reactions
* GTP => 2,5-Diamino-6-(5-phospho-D-ribosylamino)pyrimidin-4(3H)-one. GTP + 4 H2O <=> Formate + 2,5-Diamino-6-(5-phospho-D-ribosylamino)pyrimidin-4(3H)-one + 2 Orthophosphate (R00425, EC 3.5.4.25). Catalysed by GTP cyclohydrolase II: ribA (PBP221_43730); 3,4-dihydroxy 2-butanone 4-phosphate synthase / GTP cyclohydrolase II: ribBA (PBP221_06710).
* 7,8-Dihydroneopterin 3'-triphosphate => 6-Pyruvoyltetrahydropterin. 7,8-Dihydroneopterin 3'-triphosphate <=> 6-Pyruvoyltetrahydropterin + Triphosphate (R04286, EC 4.2.3.12). Catalysed by 6-pyruvoyltetrahydropterin/6-carboxytetrahydropterin synthase: queD.
* 7,8-Dihydroneopterin => 7,8-Dihydroxanthopterin. 7,8-Dihydroneopterin + Oxygen <=> 7,8-Dihydroxanthopterin + Formate + Glycolaldehyde (R11037, EC 1.13.11.81). Catalysed by 7,8-dihydroneopterin aldolase/epimerase/oxygenase: PBP221_30910, PBP221_42820, PBP221_72120.
* 7,8-Dihydroneopterin <=> 7,8-Dihydromonapterin (R11073, EC 5.1.99.8). Catalysed by 7,8-dihydroneopterin aldolase/epimerase/oxygenase: PBP221_30910, PBP221_42820, PBP221_72120.
* Dihydrofolate <=> Folate. Dihydrofolate + NAD+ <=> Folate + NADH + H+ (R02235, EC 1.5.1.3). Catalysed by dihydrofolate reductase: PBP221_08420.
* Folate => Tetrahydrofolate. Tetrahydrofolate + 2 NAD+ <=> Folate + 2 NADH + 2 H+ (R00937, EC 1.5.1.3). Catalysed by dihydrofolate reductase: PBP221_08420.
* Tetrahydrofolate <=> THF-L-glutamate. ATP + Tetrahydrofolate + L-Glutamate <=> ADP + Orthophosphate + THF-L-glutamate (R00942, EC 6.3.2.17). Catalysed by dihydrofolate synthase / folylpolyglutamate synthase: folC.
* Folate => Tetrahydrofolate. Tetrahydrofolate + 2 NADP+ <=> Folate + 2 NADPH + 2 H+ (R00940, EC 1.5.1.3). Catalysed by dihydrofolate reductase: PBP221_08420.
* Dihydrofolate <=> Folate. Dihydrofolate + NADP+ <=> Folate + NADPH + H+ (R02236, EC 1.5.1.3). Catalysed by dihydrofolate reductase: PBP221_08420.
* Tetrahydrobiopterin => 4a-Hydroxytetrahydrobiopterin. L-Phenylalanine + Tetrahydrobiopterin + Oxygen <=> L-Tyrosine + 4a-Hydroxytetrahydrobiopterin (R07211, EC 1.14.16.1). Catalysed by phenylalanine-4-hydroxylase: phhA (PBP221_32560).
* 4a-Hydroxytetrahydrobiopterin => Dihydrobiopterin. 4a-Hydroxytetrahydrobiopterin <=> Dihydrobiopterin + H2O (R04734, EC 4.2.1.96). Catalysed by 4a-hydroxytetrahydrobiopterin dehydratase: PBP221_32570, PBP221_72030.
* 7,8-Dihydrobiopterin => Tetrahydrobiopterin. Tetrahydrobiopterin + NADP+ <=> 7,8-Dihydrobiopterin + NADPH + H+ (R11765, EC 1.5.1.3). Catalysed by dihydrofolate reductase: PBP221_08420.
* Molybdoenzyme molybdenum cofactor => Guanylyl molybdenum cofactor. Molybdoenzyme molybdenum cofactor + GTP <=> Guanylyl molybdenum cofactor + Diphosphate (R11581, EC 2.7.7.77). Catalysed by molybdenum cofactor guanylyltransferase: mobA (PBP221_08820).
* Molybdoenzyme molybdenum cofactor => Cytidylyl molybdenum cofactor. Molybdoenzyme molybdenum cofactor + CTP <=> Cytidylyl molybdenum cofactor + Diphosphate (R11582, EC 2.7.7.76). Catalysed by molybdenum cofactor cytidylyltransferase: PBP221_40360.
* Chorismate => 4-Amino-4-deoxychorismate. Chorismate + L-Glutamine <=> 4-Amino-4-deoxychorismate + L-Glutamate (R01716, EC 2.6.1.85). Catalysed by para-aminobenzoate synthetase / 4-amino-4-deoxychorismate lyase: pabB (PBP221_26730).
* 4-Amino-4-deoxychorismate => 4-Aminobenzoate. 4-Amino-4-deoxychorismate <=> 4-Aminobenzoate + Pyruvate (R05553, EC 4.1.3.38). Catalysed by para-aminobenzoate synthetase / 4-amino-4-deoxychorismate lyase: pabB.
* THF-polyglutamate <=> THF-polyglutamate. ATP + THF-polyglutamate(n) + L-Glutamate <=> ADP + Orthophosphate + THF-polyglutamate(n+1) (R04241, EC 6.3.2.17). Catalysed by dihydrofolate synthase / folylpolyglutamate synthase: folC.

## Modules complete in this genome
* Tetrahydrofolate biosynthesis, GTP => THF (M00126)
* Molybdenum cofactor biosynthesis, GTP => molybdenum cofactor (M00880)
* PreQ1 biosynthesis, GTP => 7-Aminomethyl-7-deazaguanine (M00988)
